Starch and sucrose metabolism in an organism or community that the file does not name
Subsystem of Streptococcus_29 (cgj-tang/MAMBO_MCMC_run), a genome-scale metabolic model of an organism or community that the file does not name. It holds 4 reactions and 4 genes.
The model file names no subsystems; reactions are grouped by the subsystem or pathway that their identifiers have in BiGG, VMH, KEGG or MetaCyc, so a group may be only a fragment of its pathway.

- H2O + CELB -> 2 D-Glucose in the cytosol_0. 1,4-beta-D-Glucan glucohydrolase (EC 3.2.1.21, 3.2.1.74), encoded by kb|g.1090.peg.611.
- H2O + Trehalose 6-phosphate <-> D-Glucose + D-glucose-6-phosphate in the cytosol_0. alpha,alpha-Trehalose-6-phosphate phosphoglucohydrolase (EC 3.2.1.122, 3.2.1.93), encoded by kb|g.1090.peg.1033.
- H2O + CELB -> 2 beta-D-Glucose in the cytosol_0. beta-D-Glucoside glucohydrolase (EC 3.2.1.21), encoded by kb|g.1090.peg.611.
- ATP + Glucose-1-phosphate <-> PPi + ADPglucose in the cytosol_0. ATP:alpha-D-glucose-1-phosphate adenyltransferase (EC 2.7.7.27), encoded by (kb|g.1090.peg.596) and (kb|g.1090.peg.744).

Genes: kb|g.1090.peg.611, kb|g.1090.peg.1033, kb|g.1090.peg.596, kb|g.1090.peg.744